One subsystem of KBase model GCF_000023245.1, a genome-scale metabolic model of Actinosynnema mirum DSM 43827: 6 reactions and 12 genes.
The model file names no subsystems; reactions are grouped by the subsystem or pathway that their identifiers have in BiGG, VMH, KEGG or MetaCyc, so a group may be only a fragment of its pathway.

1. dTTP:alpha-D-glucose-1-phosphate thymidylyltransferase, EC 2.7.7.24
   Glucose-1-phosphate + TTP <-> PPi + dTDPglucose  (cytosol)
   Genes: AMIR_RS32970

2. dTDPglucose 4,6-hydro-lyase, EC 4.2.1.46
   dTDPglucose -> H2O + dTDP-4-oxo-6-deoxy-D-glucose  (cytosol)
   Genes: AMIR_RS31465

3. dTDP-4-dehydro-6-deoxy-D-glucose 3,5-epimerase, EC 5.1.3.13
   dTDP-4-oxo-6-deoxy-D-glucose <-> dTDP-4-oxo-L-rhamnose  (cytosol)
   Genes: AMIR_RS08700 and AMIR_RS31130

4. dTDP-6-deoxy-L-mannose:NADP+ 4-oxidoreductase, EC 1.1.1.133
   NADP + dTDP-rhamnose <-> NADPH + H+ + dTDP-4-oxo-L-rhamnose  (cytosol)
   Genes: AMIR_RS31460 and AMIR_RS10005

5. 1D-myo-Inositol 3-phosphate phosphohydrolase, EC 3.1.3.25
   H2O + Inositol 3-phosphate -> Phosphate + L-Inositol  (cytosol)
   Genes: AMIR_RS15120 and AMIR_RS33120 and AMIR_RS07580

6. myo-Inositol:NAD+ 2-oxidoreductase, EC 1.1.1.18
   NAD + L-Inositol <-> NADH + H+ + 2-Inosose  (cytosol)
   Genes: AMIR_RS30935 and AMIR_RS01255 and AMIR_RS33955

Subsystem: Streptomycin biosynthesis